Pathway: Biosynthesis of secondary metabolites - Ponticoccus alexandrii (part 1 of 3)
KEGG pathway palx01110
Organism: Ponticoccus alexandrii (Prokaryotes > Bacteria > Alphaproteobacteria > Ponticoccus)
Derived from the reference map by orthology, which does not show that the pathway is active here.
Class: Pathway map

[Valine/isoleucine biosynthesis, pyruvate => valine / 2-oxobutanoate => isoleucine (module M00019, complete in this genome)]
Step 1: Pyruvate <=> (S)-2-Acetolactate. (S)-2-Acetolactate + CO2 <=> 2 Pyruvate (R00226, EC 2.2.1.6). Catalysed by acetolactate synthase I/II/III large subunit: GQA70_04480, GQA70_09530, GQA70_22025; acetolactate synthase I/III small subunit: ilvN (GQA70_09560).
Step 2: (S)-2-Acetolactate <=> 3-Hydroxy-3-methyl-2-oxobutanoic acid (R05071, EC 1.1.1.86). Catalysed by ketol-acid reductoisomerase: ilvC (GQA70_11305).
Step 3: 3-Hydroxy-3-methyl-2-oxobutanoic acid <=> (R)-2,3-Dihydroxy-3-methylbutanoate. (R)-2,3-Dihydroxy-3-methylbutanoate + NADP+ <=> 3-Hydroxy-3-methyl-2-oxobutanoic acid + NADPH + H+ (R04440, EC 1.1.1.86). Catalysed by ketol-acid reductoisomerase: ilvC.
Alternative to steps 2-3: (S)-2-Acetolactate => (R)-2,3-Dihydroxy-3-methylbutanoate. (R)-2,3-Dihydroxy-3-methylbutanoate + NADP+ <=> (S)-2-Acetolactate + NADPH + H+ (R04439, EC 1.1.1.86). Catalysed by ketol-acid reductoisomerase: ilvC.
Step 4: (R)-2,3-Dihydroxy-3-methylbutanoate <=> 3-Methyl-2-oxobutanoic acid. (R)-2,3-Dihydroxy-3-methylbutanoate <=> 3-Methyl-2-oxobutanoic acid + H2O (R04441, EC 4.2.1.9). Catalysed by dihydroxy-acid dehydratase: ilvD (GQA70_03430).
Step 5: 3-Methyl-2-oxobutanoic acid <=> L-Valine. L-Valine + 2-Oxoglutarate <=> 3-Methyl-2-oxobutanoic acid + L-Glutamate (R01214, EC 2.6.1.42). Catalysed by branched-chain amino acid aminotransferase: GQA70_02970, GQA70_11635, GQA70_15855.
Step 6: New starting compound: 2-Oxobutanoate <=> (S)-2-Aceto-2-hydroxybutanoate. Pyruvate + 2-Oxobutanoate <=> (S)-2-Aceto-2-hydroxybutanoate + CO2 (R08648, EC 2.2.1.6). Catalysed by acetolactate synthase I/II/III large subunit: GQA70_04480, GQA70_09530, GQA70_22025; acetolactate synthase I/III small subunit: ilvN.
Step 7: (S)-2-Aceto-2-hydroxybutanoate <=> (R)-3-Hydroxy-3-methyl-2-oxopentanoate (R05069, EC 1.1.1.86). Catalysed by ketol-acid reductoisomerase: ilvC.
Step 8: (R)-3-Hydroxy-3-methyl-2-oxopentanoate <=> (R)-2,3-Dihydroxy-3-methylpentanoate. (R)-2,3-Dihydroxy-3-methylpentanoate + NADP+ <=> (R)-3-Hydroxy-3-methyl-2-oxopentanoate + NADPH + H+ (R05068, EC 1.1.1.86). Catalysed by ketol-acid reductoisomerase: ilvC.
Step 9: (R)-2,3-Dihydroxy-3-methylpentanoate <=> (S)-3-Methyl-2-oxopentanoic acid. (R)-2,3-Dihydroxy-3-methylpentanoate <=> (S)-3-Methyl-2-oxopentanoic acid + H2O (R05070, EC 4.2.1.9). Catalysed by dihydroxy-acid dehydratase: ilvD.
Step 10: (S)-3-Methyl-2-oxopentanoic acid <=> L-Isoleucine. L-Isoleucine + 2-Oxoglutarate <=> (S)-3-Methyl-2-oxopentanoic acid + L-Glutamate (R02199, EC 2.6.1.42). Catalysed by branched-chain amino acid aminotransferase: GQA70_02970, GQA70_11635, GQA70_15855.

[Shikimate pathway, phosphoenolpyruvate + erythrose-4P => chorismate (module M00022, complete in this genome)]
Step 1: Phosphoenolpyruvate + D-Erythrose 4-phosphate <=> 2-Dehydro-3-deoxy-D-arabino-heptonate 7-phosphate. Phosphoenolpyruvate + D-Erythrose 4-phosphate + H2O <=> 2-Dehydro-3-deoxy-D-arabino-heptonate 7-phosphate + Orthophosphate (R01826, EC 2.5.1.54). Catalysed by 3-deoxy-7-phosphoheptulonate synthase: GQA70_07765.
Step 2: 2-Dehydro-3-deoxy-D-arabino-heptonate 7-phosphate <=> 3-Dehydroquinate. 2-Dehydro-3-deoxy-D-arabino-heptonate 7-phosphate <=> 3-Dehydroquinate + Orthophosphate (R03083, EC 4.2.3.4). Catalysed by 3-dehydroquinate synthase: GQA70_10075.
Step 3: 3-Dehydroquinate <=> 3-Dehydroshikimate. 3-Dehydroquinate <=> 3-Dehydroshikimate + H2O (R03084, EC 4.2.1.10). Catalysed by 3-dehydroquinate dehydratase II: aroQ (GQA70_09615), GQA70_20145.
Step 4: 3-Dehydroshikimate <=> Shikimate. Shikimate + NADP+ <=> 3-Dehydroshikimate + NADPH + H+ (R02413, EC 1.1.1.25). Catalysed by shikimate dehydrogenase: GQA70_19385.
Step 5: Shikimate <=> Shikimate 3-phosphate. ATP + Shikimate <=> ADP + Shikimate 3-phosphate (R02412, EC 2.7.1.71). Catalysed by shikimate kinase: GQA70_10080.
Step 6: Shikimate 3-phosphate <=> 5-O-(1-Carboxyvinyl)-3-phosphoshikimate. Phosphoenolpyruvate + Shikimate 3-phosphate <=> Orthophosphate + 5-O-(1-Carboxyvinyl)-3-phosphoshikimate (R03460, EC 2.5.1.19). Catalysed by 3-phosphoshikimate 1-carboxyvinyltransferase: aroA (GQA70_16000).
Step 7: 5-O-(1-Carboxyvinyl)-3-phosphoshikimate <=> Chorismate. 5-O-(1-Carboxyvinyl)-3-phosphoshikimate <=> Chorismate + Orthophosphate (R01714, EC 4.2.3.5). Catalysed by chorismate synthase: aroC (GQA70_03830).

[Tryptophan biosynthesis, chorismate => tryptophan (module M00023, complete in this genome)]
Step 1: Chorismate <=> Anthranilate. Chorismate + Ammonia <=> Anthranilate + Pyruvate + H2O (R00985, EC 4.1.3.27). Catalysed by anthranilate synthase component I: GQA70_09240; anthranilate synthase component II: GQA70_08455. Alternatively: Chorismate + L-Glutamine <=> Anthranilate + Pyruvate + L-Glutamate (R00986, EC 4.1.3.27). Catalysed by anthranilate synthase component I: GQA70_09240; anthranilate synthase component II: GQA70_08455.
Step 2: Anthranilate <=> N-(5-Phospho-D-ribosyl)anthranilate. N-(5-Phospho-D-ribosyl)anthranilate + Diphosphate <=> Anthranilate + 5-Phospho-alpha-D-ribose 1-diphosphate (R01073, EC 2.4.2.18). Catalysed by anthranilate phosphoribosyltransferase: trpD (GQA70_08450).
Step 3: N-(5-Phospho-D-ribosyl)anthranilate <=> 1-(2-Carboxyphenylamino)-1-deoxy-D-ribulose 5-phosphate (R03509, EC 5.3.1.24). Catalysed by phosphoribosylanthranilate isomerase: GQA70_17220.
Step 4: 1-(2-Carboxyphenylamino)-1-deoxy-D-ribulose 5-phosphate <=> Indoleglycerol phosphate. 1-(2-Carboxyphenylamino)-1-deoxy-D-ribulose 5-phosphate <=> Indoleglycerol phosphate + CO2 + H2O (R03508, EC 4.1.1.48). Catalysed by indole-3-glycerol phosphate synthase: trpC (GQA70_08440).
Step 5: Indoleglycerol phosphate <=> L-Tryptophan. L-Serine + Indoleglycerol phosphate <=> L-Tryptophan + D-Glyceraldehyde 3-phosphate + H2O (R02722, EC 4.2.1.20). Catalysed by tryptophan synthase alpha chain: GQA70_11670; tryptophan synthase beta chain: trpB (GQA70_11715).

[Leucine biosynthesis, 2-oxoisovalerate => 2-oxoisocaproate (module M00432, complete in this genome)]
Step 1: 3-Methyl-2-oxobutanoic acid + Acetyl-CoA <=> alpha-Isopropylmalate. alpha-Isopropylmalate + CoA <=> Acetyl-CoA + 3-Methyl-2-oxobutanoic acid + H2O (R01213, EC 2.3.3.13). Catalysed by 2-isopropylmalate synthase: GQA70_12430, GQA70_18480.
Step 2: alpha-Isopropylmalate <=> (2R,3S)-3-Isopropylmalate. alpha-Isopropylmalate <=> 2-Isopropylmaleate + H2O (R03968, EC 4.2.1.33). Catalysed by 3-isopropylmalate/(R)-2-methylmalate dehydratase large subunit: leuC (GQA70_18780); 3-isopropylmalate/(R)-2-methylmalate dehydratase small subunit: leuD (GQA70_18785). Then: (2R,3S)-3-Isopropylmalate <=> 2-Isopropylmaleate + H2O (R04001, EC 4.2.1.33). Catalysed by 3-isopropylmalate/(R)-2-methylmalate dehydratase large subunit: leuC; 3-isopropylmalate/(R)-2-methylmalate dehydratase small subunit: leuD.
Step 3: (2R,3S)-3-Isopropylmalate => 4-Methyl-2-oxopentanoate. (2R,3S)-3-Isopropylmalate + NAD+ <=> (2S)-2-Isopropyl-3-oxosuccinate + NADH + H+ (R04426, EC 1.1.1.85). Catalysed by 3-isopropylmalate dehydrogenase: GQA70_02040, leuB (GQA70_18800). Then: 4-Methyl-2-oxopentanoate + CO2 <=> (2S)-2-Isopropyl-3-oxosuccinate (R01652). Non-enzymatic.

[dTDP-L-Rha biosynthesis, Glc-1P => dTDP-L-Rha (module M00793, complete in this genome)]
Step 1: D-Glucose 1-phosphate <=> dTDP-glucose. dTTP + D-Glucose 1-phosphate <=> Diphosphate + dTDP-glucose (R02328, EC 2.7.7.24). Catalysed by glucose-1-phosphate thymidylyltransferase: rfbA (GQA70_19730).
Step 2: dTDP-glucose <=> dTDP-4-oxo-6-deoxy-D-glucose. dTDP-glucose <=> dTDP-4-oxo-6-deoxy-D-glucose + H2O (R06513, EC 4.2.1.46). Catalysed by dTDP-glucose 4,6-dehydratase: rfbB (GQA70_21260).
Step 3: dTDP-4-oxo-6-deoxy-D-glucose <=> dTDP-4-dehydro-beta-L-rhamnose (R06514, EC 5.1.3.13). Catalysed by dTDP-4-dehydrorhamnose 3,5-epimerase: rfbC (GQA70_19695).
Step 4: dTDP-4-dehydro-beta-L-rhamnose <=> dTDP-L-rhamnose. dTDP-L-rhamnose + NADP+ <=> dTDP-4-dehydro-beta-L-rhamnose + NADPH + H+ (R02777, EC 1.1.1.133). Catalysed by dTDP-4-dehydrorhamnose reductase: rfbD (GQA70_14985).

[Cysteine biosynthesis, serine => cysteine (module M00021, complete in this genome)]
Step 1: L-Serine <=> O-Acetyl-L-serine. L-Serine + Acetyl-CoA <=> O-Acetyl-L-serine + CoA (R00586, EC 2.3.1.30). Catalysed by serine O-acetyltransferase: cysE (GQA70_08140).
Step 2: O-Acetyl-L-serine + Hydrogen sulfide <=> L-Cysteine. O-Acetyl-L-serine + Hydrogen sulfide <=> L-Cysteine + Acetate (R00897, EC 2.5.1.47). Catalysed by cysteine synthase: GQA70_08270, GQA70_18775.

[Histidine biosynthesis, PRPP => histidine (module M00026, partly present)]
Step 1: 5-Phospho-alpha-D-ribose 1-diphosphate <=> 1-(5-Phospho-D-ribosyl)-ATP. 1-(5-Phospho-D-ribosyl)-ATP + Diphosphate <=> ATP + 5-Phospho-alpha-D-ribose 1-diphosphate (R01071, EC 2.4.2.17). Catalysed by ATP phosphoribosyltransferase: GQA70_15145; ATP phosphoribosyltransferase regulatory subunit: GQA70_15150.
Step 2: 1-(5-Phospho-D-ribosyl)-ATP <=> Phosphoribosyl-AMP. 1-(5-Phospho-D-ribosyl)-ATP + H2O <=> Phosphoribosyl-AMP + Diphosphate (R04035, EC 3.6.1.31). Catalysed by phosphoribosyl-ATP pyrophosphohydrolase: GQA70_13285.
Step 3: Phosphoribosyl-AMP <=> 5-(5-Phospho-D-ribosylaminoformimino)-1-(5-phosphoribosyl)-imidazole-4-carboxamide. Phosphoribosyl-AMP + H2O <=> 5-(5-Phospho-D-ribosylaminoformimino)-1-(5-phosphoribosyl)-imidazole-4-carboxamide (R04037, EC 3.5.4.19). Catalysed by phosphoribosyl-AMP cyclohydrolase: hisI (GQA70_10295).
Step 4: 5-(5-Phospho-D-ribosylaminoformimino)-1-(5-phosphoribosyl)-imidazole-4-carboxamide <=> N-(5'-Phospho-D-1'-ribulosylformimino)-5-amino-1-(5''-phospho-D-ribosyl)-4-imidazolecarboxamide (R04640, EC 5.3.1.16). Catalysed by phosphoribosylformimino-5-aminoimidazole carboxamide ribotide isomerase: hisA (GQA70_13270).
Step 5: N-(5'-Phospho-D-1'-ribulosylformimino)-5-amino-1-(5''-phospho-D-ribosyl)-4-imidazolecarboxamide <=> D-erythro-1-(Imidazol-4-yl)glycerol 3-phosphate. N-(5'-Phospho-D-1'-ribulosylformimino)-5-amino-1-(5''-phospho-D-ribosyl)-4-imidazolecarboxamide + L-Glutamine <=> D-erythro-1-(Imidazol-4-yl)glycerol 3-phosphate + 1-(5'-Phosphoribosyl)-5-amino-4-imidazolecarboxamide + L-Glutamate (R04558, EC 4.3.2.10). Catalysed by imidazole glycerol-phosphate synthase subunit HisF: hisF (GQA70_13280); imidazole glycerol-phosphate synthase subunit HisH: hisH (GQA70_13260).
Step 6: D-erythro-1-(Imidazol-4-yl)glycerol 3-phosphate <=> 3-(Imidazol-4-yl)-2-oxopropyl phosphate. D-erythro-1-(Imidazol-4-yl)glycerol 3-phosphate <=> 3-(Imidazol-4-yl)-2-oxopropyl phosphate + H2O (R03457, EC 4.2.1.19). Catalysed by imidazoleglycerol-phosphate dehydratase: hisB (GQA70_13255).
Step 7: 3-(Imidazol-4-yl)-2-oxopropyl phosphate <=> L-Histidinol phosphate. L-Histidinol phosphate + 2-Oxoglutarate <=> 3-(Imidazol-4-yl)-2-oxopropyl phosphate + L-Glutamate (R03243, EC 2.6.1.9). Catalysed by histidinol-phosphate aminotransferase: GQA70_05600, GQA70_18950, hisC (GQA70_19980).
Step 8: L-Histidinol phosphate <=> L-Histidinol. Reaction R03013. No gene is listed for this step.
Step 9: L-Histidinol <=> L-Histidinal. L-Histidinol + NAD+ <=> L-Histidinal + NADH + H+ (R03012, EC 1.1.1.23). Catalysed by histidinol dehydrogenase: hisD (GQA70_05855).
Step 10: L-Histidinal <=> L-Histidine. L-Histidinal + H2O + NAD+ <=> L-Histidine + NADH + H+ (R01163, EC 1.1.1.23). Catalysed by histidinol dehydrogenase: hisD.

[Photorespiration (module M00532, partly present)]
Step 1: D-Ribulose 1,5-bisphosphate <=> 2-Phosphoglycolate + 3-Phospho-D-glycerate. Reaction R03140. No gene is listed for this step.
Step 2: 2-Phosphoglycolate <=> Glycolate. 2-Phosphoglycolate + H2O <=> Glycolate + Orthophosphate (R01334, EC 3.1.3.18). Catalysed by phosphoglycolate phosphatase: gph (GQA70_05075), GQA70_05800, GQA70_11180, GQA70_16825.
Step 3: Glycolate + Oxygen <=> Glyoxylate + Hydrogen peroxide (R00475, EC 1.1.3.15). Catalysed by glycolate dehydrogenase FAD-linked subunit: GQA70_01080; glycolate dehydrogenase FAD-binding subunit: GQA70_01075; glycolate dehydrogenase iron-sulfur subunit: glcF (GQA70_01065).
Step 4: Hydrogen peroxide <=> Oxygen. 2 Hydrogen peroxide <=> Oxygen + 2 H2O (R00009, EC 1.11.1.6). Catalysed by catalase: GQA70_10825.
Step 5: From the product of step 3: Glyoxylate + L-Glutamate <=> 2-Oxoglutarate + Glycine. Glycine + 2-Oxoglutarate <=> Glyoxylate + L-Glutamate (R00372, EC 2.6.1.44). Catalysed by alanine-glyoxylate transaminase / serine-glyoxylate transaminase / serine-pyruvate transaminase: GQA70_00120.
Alternative to step 5: Glyoxylate => Glycine. L-Alanine + Glyoxylate <=> Pyruvate + Glycine (R00369, EC 2.6.1.44). Catalysed by alanine-glyoxylate transaminase / serine-glyoxylate transaminase / serine-pyruvate transaminase: GQA70_00120.
Step 6: Glycine <=> L-Serine. 5,10-Methylenetetrahydrofolate + Glycine + H2O <=> Tetrahydrofolate + L-Serine (R00945, EC 2.1.2.1). Catalysed by glycine hydroxymethyltransferase: GQA70_02395, GQA70_20975, GQA70_23255.
Step 7: L-Serine + Glyoxylate <=> Hydroxypyruvate + Glycine (R00588, EC 2.6.1.45). Catalysed by alanine-glyoxylate transaminase / serine-glyoxylate transaminase / serine-pyruvate transaminase: GQA70_00120.
Step 8: Hydroxypyruvate <=> D-Glycerate. D-Glycerate + NAD+ <=> Hydroxypyruvate + NADH + H+ (R01388, EC 1.1.1.26, 1.1.1.81). Catalysed by glyoxylate reductase: GQA70_18445; glyoxylate/hydroxypyruvate reductase: GQA70_14305, GQA70_23435. Alternatively: D-Glycerate + NADP+ <=> Hydroxypyruvate + NADPH + H+ (R01392, EC 1.1.1.79, 1.1.1.81). Catalysed by glyoxylate/hydroxypyruvate reductase: GQA70_14305, GQA70_23435.
Step 9: D-Glycerate <=> 3-Phospho-D-glycerate. Reaction R01514. No gene is listed for this step.
Step 10: From the product of step 7: Glycine <=> Ammonia. Glycine + Tetrahydrofolate + NAD+ <=> 5,10-Methylenetetrahydrofolate + Ammonia + CO2 + NADH + H+ (R01221, EC 1.4.1.27). Catalysed by glycine cleavage system P protein (glycine dehydrogenase): gcvP (GQA70_19035); dihydrolipoyl dehydrogenase: lpdA (GQA70_01330), lpdA (GQA70_12335), lpdA (GQA70_15740), lpdA (GQA70_21810); glycine cleavage system T protein (aminomethyltransferase): gcvT (GQA70_19045), tdm (GQA70_23210), GQA70_23290; glycine cleavage system H protein: gcvH (GQA70_19040).

[Riboflavin biosynthesis, plants and bacteria, GTP => riboflavin/FMN/FAD (module M00125, partly present)]
Step 1: GTP <=> 2,5-Diamino-6-(5-phospho-D-ribosylamino)pyrimidin-4(3H)-one. GTP + 4 H2O <=> Formate + 2,5-Diamino-6-(5-phospho-D-ribosylamino)pyrimidin-4(3H)-one + 2 Orthophosphate (R00425, EC 3.5.4.25). Catalysed by GTP cyclohydrolase II: ribA (GQA70_15910); 3,4-dihydroxy 2-butanone 4-phosphate synthase / GTP cyclohydrolase II: ribB (GQA70_05945).
Step 2: 2,5-Diamino-6-(5-phospho-D-ribosylamino)pyrimidin-4(3H)-one <=> 5-Amino-6-(5'-phosphoribosylamino)uracil. 2,5-Diamino-6-(5-phospho-D-ribosylamino)pyrimidin-4(3H)-one + H2O <=> 5-Amino-6-(5'-phosphoribosylamino)uracil + Ammonia (R03459, EC 3.5.4.26). Catalysed by diaminohydroxyphosphoribosylaminopyrimidine deaminase / 5-amino-6-(5-phosphoribosylamino)uracil reductase: ribD (GQA70_14020).
Step 3: 5-Amino-6-(5'-phosphoribosylamino)uracil <=> 5-Amino-6-(5'-phospho-D-ribitylamino)uracil. 5-Amino-6-(5'-phospho-D-ribitylamino)uracil + NADP+ <=> 5-Amino-6-(5'-phosphoribosylamino)uracil + NADPH + H+ (R03458, EC 1.1.1.193). Catalysed by diaminohydroxyphosphoribosylaminopyrimidine deaminase / 5-amino-6-(5-phosphoribosylamino)uracil reductase: ribD.
Step 4: 5-Amino-6-(5'-phospho-D-ribitylamino)uracil <=> 5-Amino-6-(1-D-ribitylamino)uracil. Reaction R07280. No gene is listed for this step.
Step 5: New starting compound: D-Ribulose 5-phosphate <=> L-3,4-Dihydroxybutan-2-one 4-phosphate. D-Ribulose 5-phosphate <=> L-3,4-Dihydroxybutan-2-one 4-phosphate + Formate (R07281, EC 4.1.99.12). Catalysed by 3,4-dihydroxy 2-butanone 4-phosphate synthase / GTP cyclohydrolase II: ribB.
Step 6: 5-Amino-6-(1-D-ribitylamino)uracil + L-3,4-Dihydroxybutan-2-one 4-phosphate <=> 6,7-Dimethyl-8-(D-ribityl)lumazine. 5-Amino-6-(1-D-ribitylamino)uracil + L-3,4-Dihydroxybutan-2-one 4-phosphate <=> 6,7-Dimethyl-8-(D-ribityl)lumazine + 2 H2O + Orthophosphate (R04457, EC 2.5.1.78). Catalysed by 6,7-dimethyl-8-ribityllumazine synthase: GQA70_05950.
Step 7: 6,7-Dimethyl-8-(D-ribityl)lumazine <=> Riboflavin. 2 6,7-Dimethyl-8-(D-ribityl)lumazine <=> Riboflavin + 5-Amino-6-(1-D-ribitylamino)uracil (R00066, EC 2.5.1.9). Catalysed by riboflavin synthase: GQA70_14000.
Step 8: Riboflavin <=> FMN. ATP + Riboflavin <=> ADP + FMN (R00549, EC 2.7.1.26). Catalysed by riboflavin kinase / FMN adenylyltransferase: GQA70_04755.
Step 9: FMN <=> FAD. ATP + FMN <=> Diphosphate + FAD (R00161, EC 2.7.7.2). Catalysed by riboflavin kinase / FMN adenylyltransferase: GQA70_04755.

[Heme biosynthesis, plants and bacteria, glutamate => heme (module M00121, partly present)]
Step 1: L-Glutamate <=> L-Glutamyl-tRNA(Glu). tRNA(Glu) + L-Glutamate + ATP <=> L-Glutamyl-tRNA(Glu) + Diphosphate + AMP (R05578, EC 6.1.1.17). Catalysed by glutamyl-tRNA synthetase: GQA70_08415, GQA70_19060.
Step 2: L-Glutamyl-tRNA(Glu) <=> (S)-4-Amino-5-oxopentanoate. Reaction R04109. No gene is listed for this step.
Step 3: (S)-4-Amino-5-oxopentanoate <=> 5-Aminolevulinate. Reaction R02272. No gene is listed for this step.
Step 4: 5-Aminolevulinate <=> Porphobilinogen. 2 5-Aminolevulinate <=> Porphobilinogen + 2 H2O (R00036, EC 4.2.1.24). Catalysed by porphobilinogen synthase: hemB (GQA70_07690).
Step 5: Porphobilinogen <=> Hydroxymethylbilane. 4 Porphobilinogen + H2O <=> Hydroxymethylbilane + 4 Ammonia (R00084, EC 2.5.1.61). Catalysed by hydroxymethylbilane synthase: hemC (GQA70_17325).
Step 6: Hydroxymethylbilane <=> Uroporphyrinogen III. Hydroxymethylbilane <=> Uroporphyrinogen III + H2O (R03165, EC 4.2.1.75). Catalysed by uroporphyrinogen-III synthase: GQA70_00480.
Step 7: Uroporphyrinogen III <=> Coproporphyrinogen III. Uroporphyrinogen III <=> Coproporphyrinogen III + 4 CO2 (R03197, EC 4.1.1.37). Catalysed by uroporphyrinogen decarboxylase: GQA70_17320.
Step 8: Coproporphyrinogen III <=> Protoporphyrinogen IX. Coproporphyrinogen III + Oxygen <=> Protoporphyrinogen IX + 2 CO2 + 2 H2O (R03220, EC 1.3.3.3). Catalysed by coproporphyrinogen III oxidase: hemF (GQA70_17695). Alternatively: Coproporphyrinogen III + 2 S-Adenosyl-L-methionine <=> Protoporphyrinogen IX + 2 CO2 + 2 L-Methionine + 2 5'-Deoxyadenosine (R06895, EC 1.3.98.3). Catalysed by oxygen-independent coproporphyrinogen III oxidase: hemN (GQA70_14140).
Step 9: Protoporphyrinogen IX => Protoporphyrin. Protoporphyrinogen IX + 3 Acceptor <=> Protoporphyrin + 3 Reduced acceptor (R12605, EC 1.3.99.-). Catalysed by protoporphyrinogen IX oxidase: GQA70_01085.
Step 10: Protoporphyrin <=> Heme. Protoporphyrin + Fe2+ <=> Heme + 2 H+ (R00310, EC 4.98.1.1). Catalysed by protoporphyrin/coproporphyrin ferrochelatase: GQA70_19200.

[C5 isoprenoid biosynthesis, non-mevalonate pathway (module M00096, partly present)]
Step 1: D-Glyceraldehyde 3-phosphate + Pyruvate <=> 1-Deoxy-D-xylulose 5-phosphate. Pyruvate + D-Glyceraldehyde 3-phosphate <=> 1-Deoxy-D-xylulose 5-phosphate + CO2 (R05636, EC 2.2.1.7). Catalysed by 1-deoxy-D-xylulose-5-phosphate synthase: dxs (GQA70_15825).
Step 2: 1-Deoxy-D-xylulose 5-phosphate <=> 2-C-Methyl-D-erythritol 4-phosphate. 2-C-Methyl-D-erythritol 4-phosphate + NADP+ <=> 1-Deoxy-D-xylulose 5-phosphate + NADPH + H+ (R05688, EC 1.1.1.267). Catalysed by 1-deoxy-D-xylulose-5-phosphate reductoisomerase: GQA70_09940.
Step 3: 2-C-Methyl-D-erythritol 4-phosphate <=> 4-(Cytidine 5'-diphospho)-2-C-methyl-D-erythritol. 2-C-Methyl-D-erythritol 4-phosphate + CTP <=> 4-(Cytidine 5'-diphospho)-2-C-methyl-D-erythritol + Diphosphate (R05633, EC 2.7.7.60). Catalysed by 2-C-methyl-D-erythritol 4-phosphate cytidylyltransferase / 2-C-methyl-D-erythritol 2,4-cyclodiphosphate synthase: GQA70_10765.
Step 4: 4-(Cytidine 5'-diphospho)-2-C-methyl-D-erythritol <=> 2-Phospho-4-(cytidine 5'-diphospho)-2-C-methyl-D-erythritol. 4-(Cytidine 5'-diphospho)-2-C-methyl-D-erythritol + ATP <=> 2-Phospho-4-(cytidine 5'-diphospho)-2-C-methyl-D-erythritol + ADP (R05634, EC 2.7.1.148). Catalysed by 4-diphosphocytidyl-2-C-methyl-D-erythritol kinase: GQA70_16390.
Step 5: 2-Phospho-4-(cytidine 5'-diphospho)-2-C-methyl-D-erythritol <=> 2-C-Methyl-D-erythritol 2,4-cyclodiphosphate. 2-Phospho-4-(cytidine 5'-diphospho)-2-C-methyl-D-erythritol <=> 2-C-Methyl-D-erythritol 2,4-cyclodiphosphate + CMP (R05637, EC 4.6.1.12). Catalysed by 2-C-methyl-D-erythritol 4-phosphate cytidylyltransferase / 2-C-methyl-D-erythritol 2,4-cyclodiphosphate synthase: GQA70_10765.
Step 6: 2-C-Methyl-D-erythritol 2,4-cyclodiphosphate <=> 1-Hydroxy-2-methyl-2-butenyl 4-diphosphate. 2-C-Methyl-D-erythritol 2,4-cyclodiphosphate + 2 Reduced ferredoxin <=> 1-Hydroxy-2-methyl-2-butenyl 4-diphosphate + H2O + 2 Oxidized ferredoxin (R08689, EC 1.17.7.1). Catalysed by (E)-4-hydroxy-3-methylbut-2-enyl-diphosphate synthase: ispG (GQA70_09445). Alternatively: 1-Hydroxy-2-methyl-2-butenyl 4-diphosphate + H2O + Oxidized flavodoxin <=> 2-C-Methyl-D-erythritol 2,4-cyclodiphosphate + Reduced flavodoxin (R10859, EC 1.17.7.3). Catalysed by (E)-4-hydroxy-3-methylbut-2-enyl-diphosphate synthase: ispG.
Step 7: 1-Hydroxy-2-methyl-2-butenyl 4-diphosphate <=> Isopentenyl diphosphate. 1-Hydroxy-2-methyl-2-butenyl 4-diphosphate + 2 Reduced ferredoxin + 2 H+ <=> Isopentenyl diphosphate + 2 Oxidized ferredoxin + H2O (R05884, EC 1.17.7.4). Catalysed by 4-hydroxy-3-methylbut-2-en-1-yl diphosphate reductase: ispH (GQA70_04585).
Step 8: Isopentenyl diphosphate <=> Dimethylallyl diphosphate. Reaction R01123. No gene is listed for this step.

[Lysine biosynthesis, DAP aminotransferase pathway, aspartate => lysine (module M00527, partly present)]
Step 1: L-Aspartate <=> 4-Phospho-L-aspartate. ATP + L-Aspartate <=> ADP + 4-Phospho-L-aspartate (R00480, EC 2.7.2.4). Catalysed by aspartate kinase: GQA70_05820, GQA70_06190.
Step 2: 4-Phospho-L-aspartate <=> L-Aspartate 4-semialdehyde. L-Aspartate 4-semialdehyde + Orthophosphate + NADP+ <=> 4-Phospho-L-aspartate + NADPH + H+ (R02291, EC 1.2.1.11). Catalysed by aspartate-semialdehyde dehydrogenase: GQA70_01655.
Step 3: L-Aspartate 4-semialdehyde <=> (2S,4S)-4-Hydroxy-2,3,4,5-tetrahydrodipicolinate. L-Aspartate 4-semialdehyde + Pyruvate <=> (2S,4S)-4-Hydroxy-2,3,4,5-tetrahydrodipicolinate + H2O (R10147, EC 4.3.3.7). Catalysed by 4-hydroxy-tetrahydrodipicolinate synthase: GQA70_03170, GQA70_10155, GQA70_16515, GQA70_21170.
Step 4: (2S,4S)-4-Hydroxy-2,3,4,5-tetrahydrodipicolinate <=> 2,3,4,5-Tetrahydrodipicolinate. 2,3,4,5-Tetrahydrodipicolinate + NAD+ + H2O <=> (2S,4S)-4-Hydroxy-2,3,4,5-tetrahydrodipicolinate + NADH + H+ (R04198, EC 1.17.1.8). Catalysed by 4-hydroxy-tetrahydrodipicolinate reductase: GQA70_03115. Alternatively: 2,3,4,5-Tetrahydrodipicolinate + NADP+ + H2O <=> (2S,4S)-4-Hydroxy-2,3,4,5-tetrahydrodipicolinate + NADPH + H+ (R04199, EC 1.17.1.8). Catalysed by 4-hydroxy-tetrahydrodipicolinate reductase: GQA70_03115.
Step 5: 2,3,4,5-Tetrahydrodipicolinate <=> LL-2,6-Diaminoheptanedioate. Reaction R07613. No gene is listed for this step.
Step 6: LL-2,6-Diaminoheptanedioate <=> meso-2,6-Diaminoheptanedioate (R02735, EC 5.1.1.7). Catalysed by diaminopimelate epimerase: GQA70_01970.
Step 7: meso-2,6-Diaminoheptanedioate <=> L-Lysine. meso-2,6-Diaminoheptanedioate <=> L-Lysine + CO2 (R00451, EC 4.1.1.20). Catalysed by diaminopimelate decarboxylase: lysA (GQA70_18905).

[Ubiquinone biosynthesis, prokaryotes, chorismate (+ polyprenyl-PP) => ubiquinol (module M00117, partly present)]
Step 1: Chorismate <=> 4-Hydroxybenzoate. Reaction R01302. No gene is listed for this step.
Step 2: 4-Hydroxybenzoate + all-trans-Polyprenyl diphosphate <=> 4-Hydroxy-3-polyprenylbenzoate. all-trans-Polyprenyl diphosphate + 4-Hydroxybenzoate <=> 4-Hydroxy-3-polyprenylbenzoate + Diphosphate (R05000, EC 2.5.1.39). Catalysed by 4-hydroxybenzoate polyprenyltransferase: GQA70_03225.
Step 3: 4-Hydroxy-3-polyprenylbenzoate <=> 2-Polyprenylphenol. 2-Polyprenylphenol + CO2 <=> 4-Hydroxy-3-polyprenylbenzoate (R04985, EC 4.1.1.98). Catalysed by flavin prenyltransferase: GQA70_22210.
Step 4: 2-Polyprenylphenol <=> 2-Polyprenyl-6-hydroxyphenol. Reaction R08768. No gene is listed for this step.
Step 5: 2-Polyprenyl-6-hydroxyphenol <=> 2-Polyprenyl-6-methoxyphenol. 2-Polyprenyl-6-hydroxyphenol + S-Adenosyl-L-methionine <=> 2-Polyprenyl-6-methoxyphenol + S-Adenosyl-L-homocysteine (R08769, EC 2.1.1.222). Catalysed by 2-polyprenyl-6-hydroxyphenyl methylase / 3-demethylubiquinone-9 3-methyltransferase: ubiG (GQA70_19170).
Step 6: 2-Polyprenyl-6-methoxyphenol <=> 2-Methoxy-6-all-trans-polyprenyl-1,4-benzoquinol. 2-Polyprenyl-6-methoxyphenol + Oxygen <=> 2-Methoxy-6-all-trans-polyprenyl-1,4-benzoquinol + H2O (R12658, EC 1.14.13.-). Catalysed by 2-octaprenyl-6-methoxyphenol hydroxylase: GQA70_04710, GQA70_11285.
Step 7: 2-Methoxy-6-all-trans-polyprenyl-1,4-benzoquinol <=> 5-Methoxy-2-methyl-3-(all-trans-polyprenyl)benzene-1,4-diol. S-Adenosyl-L-methionine + 2-Methoxy-6-all-trans-polyprenyl-1,4-benzoquinol <=> S-Adenosyl-L-homocysteine + 5-Methoxy-2-methyl-3-(all-trans-polyprenyl)benzene-1,4-diol (R09737, EC 2.1.1.201). Catalysed by demethylmenaquinone methyltransferase / 2-methoxy-6-polyprenyl-1,4-benzoquinol methylase: ubiE (GQA70_19610).
Step 8: 5-Methoxy-2-methyl-3-(all-trans-polyprenyl)benzene-1,4-diol <=> 3-Demethylubiquinol. Reaction R12067. No gene is listed for this step.
